iJO1366 (dn8-bit/Muacc): Transport, Inner Membrane (part 1 of 2)
Organism: Escherichia coli str. K-12 substr. MG1655
332 reactions and 248 genes.

- ATP [cytoplasm] + phosphatidylethanolamine (ditetradec-7-enoyl, n-C14:1) [cytoplasm] + H2O [cytoplasm] -> H+ [cytoplasm] + Phosphate [cytoplasm] + phosphatidylethanolamine (ditetradec-7-enoyl, n-C14:1) [periplasm] + ADP [cytoplasm]. phosphatidylethanolamine transport via ABC system (n-C14:1, periplasm), encoded by msbA [b0914].
- Xanthine [periplasm] <-> Xanthine [cytoplasm]. xanthine reversible transport (periplasm), no gene assigned.
- ATP [cytoplasm] + H2O [cytoplasm] + Adenosylcobalamin [periplasm] -> H+ [cytoplasm] + Phosphate [cytoplasm] + ADP [cytoplasm] + Adenosylcobalamin [cytoplasm]. Adenosylcobalamin transport via ABC system (periplasm), encoded by (btuC [b1711] and btuD [b1709]) and btuF [b0158].
- ATP [cytoplasm] + Phosphatidylglycerophosphate (didodecanoyl, n-C12:0) [cytoplasm] + H2O [cytoplasm] -> H+ [cytoplasm] + Phosphatidylglycerophosphate (didodecanoyl, n-C12:0) [periplasm] + Phosphate [cytoplasm] + ADP [cytoplasm]. phosphatidylglycerophosphate transport via ABC system (n-C12:0, periplasm), encoded by msbA [b0914].
- L-Rhamnose [periplasm] + H+ [periplasm] -> L-Rhamnose [cytoplasm] + H+ [cytoplasm]. L-rhamnose transport via proton symport (periplasm), encoded by rhaT [b3907].
- D-Serine [periplasm] + H+ [periplasm] -> H+ [cytoplasm] + D-Serine [cytoplasm]. D-serine transport in via proton symport (periplasm), encoded by cycA [b4208].
- 2-Acyl-sn-glycero-3-phosphoethanolamine (n-C12:0) [periplasm] -> 2-Acyl-sn-glycero-3-phosphoethanolamine (n-C12:0) [cytoplasm]. 2-Acyl-sn-glycero-3-phosphoethanolamine (n-C12:0) transporter via facilitated diffusion (periplasm), encoded by lplT [b2835].
- Cytidine [periplasm] + H+ [periplasm] -> H+ [cytoplasm] + Cytidine [cytoplasm]. cytidine transport in via proton symport (periplasm), encoded by nupC [b2393] or nupG [b2964].
- Cytidine [periplasm] + H+ [periplasm] <-> H+ [cytoplasm] + Cytidine [cytoplasm]. cytidine transport in via proton symport, reversible (periplasm), encoded by xapB [b2406].
- Glycolate [periplasm] + H+ [periplasm] <-> H+ [cytoplasm] + Glycolate [cytoplasm]. glycolate transport via proton symport, reversible (periplasm), encoded by lldP [b3603] or glcA [b2975].
- ATP [cytoplasm] + H2O [cytoplasm] + Cys-Gly [periplasm] -> H+ [cytoplasm] + Phosphate [cytoplasm] + ADP [cytoplasm] + Cys-Gly [cytoplasm]. L-Cysteinylglycine (Cys-Gly) transport via ABC system (periplasm), encoded by (((dppA [b3544] and dppB [b3543]) and dppC [b3542]) and dppD [b3541]) and dppF [b3540].
- L-Lactate [periplasm] + H+ [periplasm] <-> L-Lactate [cytoplasm] + H+ [cytoplasm]. L-lactate reversible transport via proton symport (periplasm), encoded by lldP [b3603] or glcA [b2975].
- L-alanine-L-glutamate [periplasm] + H+ [periplasm] -> H+ [cytoplasm] + L-alanine-L-glutamate [cytoplasm]. L-alanyl-L-glutamate transport in via proton symport (periplasm), encoded by ((dtpA [b1634] or dtpB [b3496]) or dtpC [b4130]) or dtpD [b0709].
- 1,4-alpha-D-glucan [periplasm] + ATP [cytoplasm] + H2O [cytoplasm] -> H+ [cytoplasm] + Phosphate [cytoplasm] + 1,4-alpha-D-glucan [cytoplasm] + ADP [cytoplasm]. 1,4-alpha-D-glucan transport via ABC system (periplasm), encoded by ((malE [b4034] and malF [b4033]) and malG [b4032]) and malK [b4035].
- Uracil [periplasm] + H+ [periplasm] <-> H+ [cytoplasm] + Uracil [cytoplasm]. uracil transport in via proton symport, reversible (periplasm), encoded by rutG [b1006].
- ATP [cytoplasm] + H2O [cytoplasm] + L-Valine [periplasm] -> H+ [cytoplasm] + L-Valine [cytoplasm] + Phosphate [cytoplasm] + ADP [cytoplasm]. L-valine transport via ABC system (periplasm), encoded by (((livF [b3454] and livG [b3455]) and livH [b3457]) and livJ [b3460]) and livM [b3456].
- L-Valine [periplasm] + H+ [periplasm] <-> H+ [cytoplasm] + L-Valine [cytoplasm]. L-valine reversible transport via proton symport (periplasm), encoded by brnQ [b0401] or (ygaH [b2683] and ygaZ [b2682]).
- 2-Acyl-sn-glycero-3-phosphoethanolamine (n-C18:1) [periplasm] -> 2-Acyl-sn-glycero-3-phosphoethanolamine (n-C18:1) [cytoplasm]. 2-Acyl-sn-glycero-3-phosphoethanolamine (n-C18:1) transporter via facilitated diffusion (periplasm), encoded by lplT [b2835].
- Ethanolamine [periplasm] + H+ [periplasm] -> H+ [cytoplasm] + Ethanolamine [cytoplasm]. ethanolamine transport in via proton symport, no gene assigned.
- L-Prolinylglycine [periplasm] + ATP [cytoplasm] + H2O [cytoplasm] -> H+ [cytoplasm] + L-Prolinylglycine [cytoplasm] + Phosphate [cytoplasm] + ADP [cytoplasm]. L-Prolinylglycine (Pro-Gly) transport via ABC system (periplasm), encoded by (((dppA [b3544] and dppB [b3543]) and dppC [b3542]) and dppD [b3541]) and dppF [b3540].
- Phosphatidylglycerol (ditetradecanoyl, n-C14:0) [cytoplasm] + ATP [cytoplasm] + H2O [cytoplasm] -> H+ [cytoplasm] + Phosphatidylglycerol (ditetradecanoyl, n-C14:0) [periplasm] + Phosphate [cytoplasm] + ADP [cytoplasm]. phosphatidylglycerol transport via ABC system (n-C14:0, periplasm), encoded by msbA [b0914].
- ATP [cytoplasm] + H2O [cytoplasm] + Phosphatidylglycerol (dioctadec-11-enoyl, n-C18:1) [cytoplasm] -> H+ [cytoplasm] + Phosphate [cytoplasm] + Phosphatidylglycerol (dioctadec-11-enoyl, n-C18:1) [periplasm] + ADP [cytoplasm]. phosphatidylglycerol transport via ABC system (n-C18:1, periplasm), encoded by msbA [b0914].
- Hypoxanthine [periplasm] <-> Hypoxanthine [cytoplasm]. Hypoxanthine transport (periplasm), no gene assigned.
- D-Fructose [periplasm] + Phosphoenolpyruvate [cytoplasm] -> D-Fructose 6-phosphate [cytoplasm] + Pyruvate [cytoplasm]. Fructose transport via PEP:Pyr PTS (f6p generating) (periplasm), encoded by (((manX [b1817] and manY [b1818]) and manZ [b1819]) and ptsH [b2415]) and ptsI [b2416].
- Pyruvate [periplasm] + H+ [periplasm] <-> H+ [cytoplasm] + Pyruvate [cytoplasm]. pyruvate reversible transport via proton symport (periplasm), no gene assigned.
- L-methionine-R-sulfoxide [periplasm] + ATP [cytoplasm] + H2O [cytoplasm] -> H+ [cytoplasm] + L-methionine-R-sulfoxide [cytoplasm] + Phosphate [cytoplasm] + ADP [cytoplasm]. L-methionine R-oxide transport via ABC system (periplasm), no gene assigned.
- ATP [cytoplasm] + H2O [cytoplasm] + 1,2-dioctadec-11-enoyl-sn-glycerol 3-phosphate [cytoplasm] -> H+ [cytoplasm] + 1,2-dioctadec-11-enoyl-sn-glycerol 3-phosphate [periplasm] + Phosphate [cytoplasm] + ADP [cytoplasm]. phosphatidate transport via ABC system (n-C18:1, periplasm), encoded by msbA [b0914].
- Sodium [periplasm] + L-Glutamate [periplasm] -> Sodium [cytoplasm] + L-Glutamate [cytoplasm]. Na+/glutamate symport (periplasm), encoded by gltS [b3653].
- L-Glutamate [periplasm] + 4-Aminobutanoate [cytoplasm] <-> 4-Aminobutanoate [periplasm] + L-Glutamate [cytoplasm]. 4-aminobutyrate/glutamate antiport (periplasm), encoded by gadC [b1492].
- 4-Aminobutanoate [periplasm] + H+ [periplasm] -> H+ [cytoplasm] + 4-Aminobutanoate [cytoplasm]. 4-aminobutyrate transport in via proton symport (periplasm), encoded by gabP [b2663].
- L-Glutamate [periplasm] + H+ [periplasm] <-> H+ [cytoplasm] + L-Glutamate [cytoplasm]. L-glutamate transport via proton symport, reversible (periplasm), encoded by gltP [b4077].
- ethanesulfonate [periplasm] + ATP [cytoplasm] + H2O [cytoplasm] -> ethanesulfonate [cytoplasm] + H+ [cytoplasm] + Phosphate [cytoplasm] + ADP [cytoplasm]. ethanesulfonate transport via ABC system (periplasm), encoded by (ssuA [b0936] and ssuB [b0933]) and ssuC [b0934].
- 1,2-Diacyl-sn-glycerol (dihexadec-9-enoyl, n-C16:1) [periplasm] -> 1,2-Diacyl-sn-glycerol (dihexadec-9-enoyl, n-C16:1) [cytoplasm]. 1,2 diacylglycerol transport via flipping (periplasm to cytoplasm, n-C16:1), no gene assigned.
- 2-tetradec-7-enoyl-sn-glycerol 3-phosphate [periplasm] -> 2-tetradec-7-enoyl-sn-glycerol 3-phosphate [cytoplasm]. 2-Acyl-sn-glycero-3-phosphatidate (n-C14:1) transporter via facilitated diffusion (periplasm), encoded by lplT [b2835].
- 2-Acyl-sn-glycero-3-phosphoglycerol (n-C14:1) [periplasm] -> 2-Acyl-sn-glycero-3-phosphoglycerol (n-C14:1) [cytoplasm]. 2-Acyl-sn-glycero-3-phosphoglycerol (n-C14:1) transporter via facilitated diffusion (periplasm), encoded by lplT [b2835].
- L-Xylulose [periplasm] + H+ [periplasm] -> H+ [cytoplasm] + L-Xylulose [cytoplasm]. L-xylulose transport in via proton symport (periplasm), encoded by (yiaM [b3577] and yiaN [b3578]) and yiaO [b3579].
- Sodium [periplasm] + Propionate (n-C3:0) [periplasm] -> Sodium [cytoplasm] + Propionate (n-C3:0) [cytoplasm]. Na+/Propionate symporter (periplasm), encoded by putP [b1015].
- 2-hexadec-9-enoyl-sn-glycerol 3-phosphate [periplasm] -> 2-hexadec-9-enoyl-sn-glycerol 3-phosphate [cytoplasm]. 2-Acyl-sn-glycero-3-phosphatidate (n-C16:1) transporter via facilitated diffusion (periplasm), encoded by lplT [b2835].
- H2 [periplasm] <-> H2 [cytoplasm]. hydrogen transport diffusion (periplasm), spontaneous (no gene).
- N-Acetylneuraminate [periplasm] + H+ [periplasm] -> H+ [cytoplasm] + N-Acetylneuraminate [cytoplasm]. N-acetylneuraminate proton symport (periplasm), encoded by nanT [b3224].
- L-Aspartate [periplasm] + H+ [periplasm] -> H+ [cytoplasm] + L-Aspartate [cytoplasm]. L-aspartate transport in via proton symport (periplasm), encoded by gltP [b4077].
- L-Aspartate [periplasm] + Succinate [cytoplasm] <-> Succinate [periplasm] + L-Aspartate [cytoplasm]. succinate:aspartate antiporter (periplasm), encoded by (dcuA [b4138] or dcuB [b4123]) or dcuC [b0621]. Closed in the default model.
- L-Aspartate [periplasm] + H+ [periplasm] <-> H+ [cytoplasm] + L-Aspartate [cytoplasm]. L-aspartate transport in via proton symport (periplasm) reversible, no gene assigned.
- Fumarate [periplasm] + Succinate [cytoplasm] <-> Fumarate [cytoplasm] + Succinate [periplasm]. succinate:fumarate antiporter (periplasm), encoded by (dcuB [b4123] or dcuC [b0621]) or dcuA [b4138]. Closed in the default model.
- Succinate [periplasm] + 3 H+ [periplasm] -> 3 H+ [cytoplasm] + Succinate [cytoplasm]. Succintate transport via proton symport (3 H) (periplasm), encoded by dcuB [b4123] or dcuA [b4138].
- L-Malate [periplasm] + Succinate [cytoplasm] <-> Succinate [periplasm] + L-Malate [cytoplasm]. succinate:malate antiporter (periplasm), encoded by (dcuA [b4138] or dcuB [b4123]) or dcuC [b0621]. Closed in the default model.
- L-Malate [cytoplasm] + H+ [periplasm] -> L-Malate [periplasm] + H+ [cytoplasm]. L-malate transport out via proton antiport (periplasm), no gene assigned.
- L-Malate [periplasm] + 3 H+ [periplasm] -> 3 H+ [cytoplasm] + L-Malate [cytoplasm]. Malate transport via proton symport (3 H) (periplasm), encoded by dcuB [b4123] or dcuA [b4138].
- L-Malate [periplasm] + 2 H+ [periplasm] -> 2 H+ [cytoplasm] + L-Malate [cytoplasm]. Malate transport via proton symport (2 H) (periplasm), encoded by dctA [b3528].
- Succinate [periplasm] + 2 H+ [periplasm] -> 2 H+ [cytoplasm] + Succinate [cytoplasm]. succinate transport via proton symport (2 H) (periplasm), encoded by dctA [b3528].
- D-tartrate [periplasm] + Succinate [cytoplasm] <-> Succinate [periplasm] + D-tartrate [cytoplasm]. succinate:D-tartrate antiporter (periplasm), encoded by dcuB [b4123]. Closed in the default model.
- Succinate [cytoplasm] + L-tartrate [periplasm] <-> L-tartrate [cytoplasm] + Succinate [periplasm]. Tartrate/succinate antiporter (periplasm), encoded by ttdT [b3063].
- Citrate [periplasm] + Succinate [cytoplasm] -> Citrate [cytoplasm] + Succinate [periplasm]. Citrate transport via succinate antiport (periplasm), encoded by citT [b0612].
- Citrate [cytoplasm] + H+ [periplasm] -> H+ [cytoplasm] + Citrate [periplasm]. citrate transport out via proton antiport (periplasm), no gene assigned.
- H+ [periplasm] + Succinate [cytoplasm] -> Succinate [periplasm] + H+ [cytoplasm]. succinate transport out via proton antiport (periplasm), no gene assigned.
- 2-Acyl-sn-glycero-3-phosphoethanolamine (n-C14:0) [periplasm] -> 2-Acyl-sn-glycero-3-phosphoethanolamine (n-C14:0) [cytoplasm]. 2-Acyl-sn-glycero-3-phosphoethanolamine (n-C14:0) transporter via facilitated diffusion (periplasm), encoded by lplT [b2835].
- Cyanate [periplasm] + H+ [periplasm] -> H+ [cytoplasm] + Cyanate [cytoplasm]. Cyanate transport via proton symport (periplasm), encoded by cynX [b0341].
- ATP [cytoplasm] + Phosphatidylglycerol (didodecanoyl, n-C12:0) [cytoplasm] + H2O [cytoplasm] -> H+ [cytoplasm] + Phosphate [cytoplasm] + Phosphatidylglycerol (didodecanoyl, n-C12:0) [periplasm] + ADP [cytoplasm]. phosphatidylglycerol transport via ABC system (n-C12:0, periplasm), encoded by msbA [b0914].
- L-Alanine [periplasm] + H+ [periplasm] -> H+ [cytoplasm] + L-Alanine [cytoplasm]. L-alanine transport in via proton symport (periplasm), encoded by cycA [b4208].
- L-Alanine [periplasm] + H+ [periplasm] <-> H+ [cytoplasm] + L-Alanine [cytoplasm]. L-alanine reversible transport via proton symport (periplasm), no gene assigned.
- Glycerol 3-phosphate [periplasm] + ATP [cytoplasm] + H2O [cytoplasm] -> H+ [cytoplasm] + Phosphate [cytoplasm] + ADP [cytoplasm] + Glycerol 3-phosphate [cytoplasm]. sn-Glycerol 3-phosphate transport via ABC system (periplasm) (EC 3.6.3.20), encoded by ((ugpA [b3452] and ugpB [b3453]) and ugpC [b3450]) and ugpE [b3451].
- Lipoate [periplasm] + H+ [periplasm] -> H+ [cytoplasm] + Lipoate [cytoplasm]. Lipoate transport via proton symport (periplasm), no gene assigned.
- ATP [cytoplasm] + Maltohexaose [periplasm] + H2O [cytoplasm] -> H+ [cytoplasm] + Maltohexaose [cytoplasm] + Phosphate [cytoplasm] + ADP [cytoplasm]. maltohexaose transport via ABC system (periplasm), encoded by ((malE [b4034] and malF [b4033]) and malG [b4032]) and malK [b4035].
- D-Galactarate [periplasm] + H+ [periplasm] <-> H+ [cytoplasm] + D-Galactarate [cytoplasm]. D-galactarte transport via proton symport, reversible (periplasm), encoded by gudP [b2789] or garP [b3127].
- Adenine [periplasm] + H+ [periplasm] <-> H+ [cytoplasm] + Adenine [cytoplasm]. adenine transport via proton symport (reversible) (periplasm), encoded by xanP [b3654] or adeP [b3714].
- phosphatidylethanolamine (dioctadecanoyl, n-C18:0) [cytoplasm] + ATP [cytoplasm] + H2O [cytoplasm] -> H+ [cytoplasm] + phosphatidylethanolamine (dioctadecanoyl, n-C18:0) [periplasm] + Phosphate [cytoplasm] + ADP [cytoplasm]. phosphatidylethanolamine transport via ABC system (n-C18:0, periplasm), encoded by msbA [b0914].
- ATP [cytoplasm] + L-Alanine [periplasm] + H2O [cytoplasm] -> H+ [cytoplasm] + Phosphate [cytoplasm] + ADP [cytoplasm] + L-Alanine [cytoplasm]. L-alanine transport via ABC system (periplasm), encoded by (((livF [b3454] and livG [b3455]) and livH [b3457]) and livJ [b3460]) and livM [b3456].
- Phosphoenolpyruvate [cytoplasm] + N-Acetyl-D-mannosamine [periplasm] -> Pyruvate [cytoplasm] + N-Acetyl-D-mannosamine 6-phosphate [cytoplasm]. N-acetyl-D-mannosamine transport via PTS  (periplasm), encoded by (((manX [b1817] and manY [b1818]) and manZ [b1819]) and ptsH [b2415]) and ptsI [b2416].
- ATP [cytoplasm] + H2O [cytoplasm] + meso-2,6-Diaminoheptanedioate [periplasm] -> H+ [cytoplasm] + meso-2,6-Diaminoheptanedioate [cytoplasm] + Phosphate [cytoplasm] + ADP [cytoplasm]. M-diaminopimelic acid ABC transport (periplasm), no gene assigned.
- ATP [cytoplasm] + H2O [cytoplasm] + Phosphatidylglycerophosphate (dioctadec-11-enoyl, n-C18:1) [cytoplasm] -> H+ [cytoplasm] + Phosphatidylglycerophosphate (dioctadec-11-enoyl, n-C18:1) [periplasm] + Phosphate [cytoplasm] + ADP [cytoplasm]. phosphatidylglycerophosphate transport via ABC system (n-C18:1, periplasm), encoded by msbA [b0914].
- 2 Phosphate [cytoplasm] + D-Glucosamine 6-phosphate [periplasm] -> D-Glucosamine 6-phosphate [cytoplasm] + 2 Phosphate [periplasm]. D-Glucosamine 6-phosphate transport via phosphate antiport (periplasm), encoded by uhpT [b3666].
- ATP [cytoplasm] + H2O [cytoplasm] + Phosphatidylglycerol (dihexadec-9-enoyl, n-C16:1) [cytoplasm] -> H+ [cytoplasm] + Phosphatidylglycerol (dihexadec-9-enoyl, n-C16:1) [periplasm] + Phosphate [cytoplasm] + ADP [cytoplasm]. phosphatidylglycerol transport via ABC system (n-C16:1, periplasm), encoded by msbA [b0914].
- 2-octadec-11-enoyl-sn-glycerol 3-phosphate [periplasm] -> 2-octadec-11-enoyl-sn-glycerol 3-phosphate [cytoplasm]. 2-Acyl-sn-glycero-3-phosphatidate (n-C18:1) transporter via facilitated diffusion (periplasm), encoded by lplT [b2835].
- 1,2-Diacyl-sn-glycerol (ditetradec-7-enoyl, n-C14:1) [periplasm] -> 1,2-Diacyl-sn-glycerol (ditetradec-7-enoyl, n-C14:1) [cytoplasm]. 1,2 diacylglycerol transport via flipping (periplasm to cytoplasm, n-C14:1), no gene assigned.
- D-Galactonate [periplasm] + H+ [periplasm] -> H+ [cytoplasm] + D-Galactonate [cytoplasm]. D-galactonate transport via proton symport (periplasm), encoded by dgoT [b3691].
- Choline [periplasm] + H+ [periplasm] -> H+ [cytoplasm] + Choline [cytoplasm]. choline transport via proton symport (periplasm), encoded by betT [b0314] or yeaV [b1801].
- D-Mannitol [periplasm] + Phosphoenolpyruvate [cytoplasm] -> Pyruvate [cytoplasm] + D-Mannitol 1-phosphate [cytoplasm]. mannitol transport via PEP:Pyr PTS (periplasm), encoded by (mtlA [b3599] and ptsH [b2415]) and ptsI [b2416].
- NMN [periplasm] -> NMN [cytoplasm]. NMN permease (periplasm), encoded by pnuC [b0751].
- L-Phenylalanine [periplasm] + H+ [periplasm] <-> H+ [cytoplasm] + L-Phenylalanine [cytoplasm]. L-phenylalanine reversible transport via proton symport (periplasm), encoded by (yddG [b1473] or aroP [b0112]) or pheP [b0576].
- D-Glyceraldehyde [periplasm] <-> D-Glyceraldehyde [cytoplasm]. Glyceraldehyde facilitated diffusion (periplasm), encoded by glpF [b3927].
- Phosphatidylglycerophosphate (dihexadec-9-enoyl, n-C16:1) [cytoplasm] + ATP [cytoplasm] + H2O [cytoplasm] -> H+ [cytoplasm] + Phosphatidylglycerophosphate (dihexadec-9-enoyl, n-C16:1) [periplasm] + Phosphate [cytoplasm] + ADP [cytoplasm]. phosphatidylglycerophosphate transport via ABC system (n-C16:1, periplasm), encoded by msbA [b0914].
- Quinate [periplasm] <-> Quinate [cytoplasm]. Quinate transport (periplasm), no gene assigned.
- ATP [cytoplasm] + H2O [cytoplasm] + butanesulfonate [periplasm] -> H+ [cytoplasm] + Phosphate [cytoplasm] + ADP [cytoplasm] + butanesulfonate [cytoplasm]. butanesulfonate transport via ABC system (periplasm), encoded by ((ssuA [b0936] and ssuB [b0933]) and ssuC [b0934]) or ((tauA [b0365] and tauB [b0366]) and tauC [b0367]).
- ATP [cytoplasm] + Taurine [periplasm] + H2O [cytoplasm] -> H+ [cytoplasm] + Taurine [cytoplasm] + Phosphate [cytoplasm] + ADP [cytoplasm]. taurine transport via ABC system (periplasm) (EC 3.6.3.36), encoded by (tauA [b0365] and tauB [b0366]) and tauC [b0367].
- ATP [cytoplasm] + H2O [cytoplasm] + phosphatidylethanolamine (didodecanoyl, n-C12:0) [cytoplasm] -> H+ [cytoplasm] + Phosphate [cytoplasm] + phosphatidylethanolamine (didodecanoyl, n-C12:0) [periplasm] + ADP [cytoplasm]. phosphatidylethanolamine transport via ABC system (n-C12:0, periplasm), encoded by msbA [b0914].
- L-Carnitine [periplasm] + H+ [periplasm] <-> H+ [cytoplasm] + L-Carnitine [cytoplasm]. L-carnitine outward transport (H+ antiport), encoded by proP [b4111].
- O-Acetyl-L-serine [cytoplasm] -> O-Acetyl-L-serine [periplasm]. O-Acetyl-L-serine export via facilitated transport, encoded by eamB [b2578] or eamA [b1533].
- D-Mannose 6-phosphate [periplasm] + 2 Phosphate [cytoplasm] -> 2 Phosphate [periplasm] + D-Mannose 6-phosphate [cytoplasm]. Mannose-6-phosphate transport via phosphate antiport (periplasm), encoded by uhpT [b3666].
- D-Mannose [periplasm] + Phosphoenolpyruvate [cytoplasm] -> Pyruvate [cytoplasm] + D-Mannose 6-phosphate [cytoplasm]. D-mannose transport via PEP:Pyr PTS (periplasm), encoded by (((manX [b1817] and manY [b1818]) and manZ [b1819]) and ptsH [b2415]) and ptsI [b2416].
- Phosphatidylglycerophosphate (ditetradec-7-enoyl, n-C14:1) [cytoplasm] + ATP [cytoplasm] + H2O [cytoplasm] -> H+ [cytoplasm] + Phosphatidylglycerophosphate (ditetradec-7-enoyl, n-C14:1) [periplasm] + Phosphate [cytoplasm] + ADP [cytoplasm]. phosphatidylglycerophosphate transport via ABC system (n-C14:1, periplasm), encoded by msbA [b0914].
- 2-Acyl-sn-glycero-3-phosphoethanolamine (n-C16:0) [periplasm] -> 2-Acyl-sn-glycero-3-phosphoethanolamine (n-C16:0) [cytoplasm]. 2-Acyl-sn-glycero-3-phosphoethanolamine (n-C16:0) transporter via facilitated diffusion (periplasm), encoded by lplT [b2835].
- L-Asparagine [periplasm] + H+ [periplasm] <-> H+ [cytoplasm] + L-Asparagine [cytoplasm]. L-asparagine reversible transport via proton symport (periplasm), encoded by ansP [b1453].
- D-Xylose [periplasm] + H+ [periplasm] -> H+ [cytoplasm] + D-Xylose [cytoplasm]. D-xylose transport in via proton symport (periplasm), encoded by xylE [b4031].
- Putrescine [periplasm] + H+ [periplasm] -> H+ [cytoplasm] + Putrescine [cytoplasm]. putrescine transport in via proton symport, encoded by puuP [b1296] or potE [b0692].
- Ornithine [cytoplasm] + Putrescine [periplasm] <-> Ornithine [periplasm] + Putrescine [cytoplasm]. putrescine/ornithine antiporter (periplasm), encoded by potE [b0692].
- ATP [cytoplasm] + Ornithine [periplasm] + H2O [cytoplasm] -> Ornithine [cytoplasm] + H+ [cytoplasm] + Phosphate [cytoplasm] + ADP [cytoplasm]. ornithine transport via ABC system (periplasm) (EC 3.6.3.21), encoded by ((argT [b2310] and hisM [b2307]) and hisP [b2306]) and hisQ [b2308].
- Ornithine [cytoplasm] + L-Arginine [periplasm] <-> L-Arginine [cytoplasm] + Ornithine [periplasm]. arginine/ornithine antiporter (periplasm), encoded by ydgI [b1605].
- L-Arginine [periplasm] + Agmatine [cytoplasm] <-> Agmatine [periplasm] + L-Arginine [cytoplasm]. Arginine/agmatine antiport (periplasm), encoded by adiC [b4115].
- L-Arginine [cytoplasm] + H+ [periplasm] -> H+ [cytoplasm] + L-Arginine [periplasm]. L-arginine transport out via proton antiport (cytoplasm to periplasm), encoded by argO [b2923].
- L-Arginine [periplasm] + ATP [cytoplasm] + H2O [cytoplasm] -> H+ [cytoplasm] + L-Arginine [cytoplasm] + Phosphate [cytoplasm] + ADP [cytoplasm]. L-arginine transport via ABC system (periplasm) (EC 3.6.3.21), encoded by (((argT [b2310] and hisM [b2307]) and hisP [b2306]) and hisQ [b2308]) or ((((artI [b0863] and artJ [b0860]) and artM [b0861]) and artP [b0864]) and artQ [b0862]).
- Cytosine [periplasm] + H+ [periplasm] -> H+ [cytoplasm] + Cytosine [cytoplasm]. cytosine transport in via proton symport (periplasm), encoded by codB [b0336].
- N-Acetyl-D-glucosamine [periplasm] + Phosphoenolpyruvate [cytoplasm] -> N-Acetyl-D-glucosamine 6-phosphate [cytoplasm] + Pyruvate [cytoplasm]. N-Acetyl-D-glucosamine transport via PEP:Pyr PTS  (periplasm), encoded by (((crr [b2417] and ptsG [b1101]) and ptsH [b2415]) and ptsI [b2416]) or ((nagE [b0679] and ptsH [b2415]) and ptsI [b2416]).
- Fumarate [periplasm] + 2 H+ [periplasm] -> Fumarate [cytoplasm] + 2 H+ [cytoplasm]. Fumarate transport via proton symport (2 H) (periplasm), encoded by dctA [b3528].
- ATP [cytoplasm] + H2O [cytoplasm] + L-Methionine [periplasm] -> L-Methionine [cytoplasm] + H+ [cytoplasm] + Phosphate [cytoplasm] + ADP [cytoplasm]. L-methionine transport via ABC system (periplasm), encoded by (metI [b0198] and metN [b0199]) and metQ [b0197].
- L-Aspartate [periplasm] + 3 H+ [periplasm] -> 3 H+ [cytoplasm] + L-Aspartate [cytoplasm]. L-asparate transport via proton symport (3 H) (periplasm), encoded by dcuA [b4138] or dcuB [b4123].
- Inosine [periplasm] + H+ [periplasm] -> H+ [cytoplasm] + Inosine [cytoplasm]. inosine transport in via proton symport (periplasm), encoded by nupG [b2964].
- Inosine [periplasm] + H+ [periplasm] <-> H+ [cytoplasm] + Inosine [cytoplasm]. inosine transport in via proton symport, reversible (periplasm), encoded by xapB [b2406].
- CO2 [periplasm] <-> CO2 [cytoplasm]. CO2 transporter via diffusion (periplasm), spontaneous (no gene).
- ATP [cytoplasm] + H2O [cytoplasm] + Phosphatidylglycerol (dihexadecanoyl, n-C16:0) [cytoplasm] -> H+ [cytoplasm] + Phosphate [cytoplasm] + ADP [cytoplasm] + Phosphatidylglycerol (dihexadecanoyl, n-C16:0) [periplasm]. phosphatidylglycerol transport via ABC system (n-C16:0, periplasm), encoded by msbA [b0914].
- Enterochelin [cytoplasm] + H+ [periplasm] -> H+ [cytoplasm] + Enterochelin [periplasm]. enterochelin transport (secretion), encoded by entS [b0591].
- Aerobactin [periplasm] + ATP [cytoplasm] + H2O [cytoplasm] -> H+ [cytoplasm] + Aerobactin [cytoplasm] + Phosphate [cytoplasm] + ADP [cytoplasm]. aerobactin transport via ABC system (periplasm), encoded by (fhuB [b0153] and fhuC [b0151]) and fhuD [b0152].
- Sucrose [periplasm] + Phosphoenolpyruvate [cytoplasm] -> Pyruvate [cytoplasm] + Sucrose 6-phosphate [cytoplasm]. sucrose transport via PEP:Pyr  (periplasm), encoded by ((crr [b2417] and murP [b2429]) and ptsH [b2415]) and ptsI [b2416].
- H+ [cytoplasm] + 3-Hydroxypropanoate [cytoplasm] -> 3-Hydroxypropanoate [periplasm] + H+ [periplasm]. 3-hydroxypropionate transport via proton symport (periplasm), no gene assigned.
- Phosphatidylglycerophosphate (ditetradecanoyl, n-C14:0) [cytoplasm] + ATP [cytoplasm] + H2O [cytoplasm] -> H+ [cytoplasm] + Phosphate [cytoplasm] + Phosphatidylglycerophosphate (ditetradecanoyl, n-C14:0) [periplasm] + ADP [cytoplasm]. phosphatidylglycerophosphate transport via ABC system (n-C14:0, periplasm), encoded by msbA [b0914].
- Thymidine [periplasm] + H+ [periplasm] <-> Thymidine [cytoplasm] + H+ [cytoplasm]. thymidine transport in via proton symport, reversible (periplasm), encoded by xapB [b2406].
- beta-Alanine [periplasm] + H+ [periplasm] -> H+ [cytoplasm] + beta-Alanine [cytoplasm]. beta-alanine transport in via proton symport (periplasm), encoded by cycA [b4208].
- D-Glucose [periplasm] + H+ [periplasm] -> D-Glucose [cytoplasm] + H+ [cytoplasm]. D-glucose transport in via proton symport (periplasm), encoded by galP [b2943].
- D-Glucose 6-phosphate [periplasm] + 2 Phosphate [cytoplasm] -> D-Glucose 6-phosphate [cytoplasm] + 2 Phosphate [periplasm]. Glucose-6-phosphate transport via phosphate antiport (periplasm), encoded by uhpT [b3666].
- L-Idonate [periplasm] + H+ [periplasm] <-> L-Idonate [cytoplasm] + H+ [cytoplasm]. L-idonate transport via proton symport, reversible (periplasm) (EC 3.6.3), encoded by idnT [b4265].
- 2-Acyl-sn-glycero-3-phosphoglycerol (n-C16:1) [periplasm] -> 2-Acyl-sn-glycero-3-phosphoglycerol (n-C16:1) [cytoplasm]. 2-Acyl-sn-glycero-3-phosphoglycerol (n-C16:1) transporter via facilitated diffusion (periplasm), encoded by lplT [b2835].
- ATP [cytoplasm] + H2O [cytoplasm] + Putrescine [periplasm] -> H+ [cytoplasm] + Putrescine [cytoplasm] + Phosphate [cytoplasm] + ADP [cytoplasm]. putrescine transport via ABC system (periplasm) (EC 3.6.3.31), encoded by ((((potF [b0854] and potG [b0855]) and potH [b0856]) and potI [b0857]) or (((potA [b1126] and potB [b1125]) and potC [b1124]) and potD [b1123])) or (((ydcS [b1440] and ydcT [b1441]) and ydcU [b1442]) and ydcV [b1443]).
- ATP [cytoplasm] + Cob(I)alamin [periplasm] + H2O [cytoplasm] -> H+ [cytoplasm] + Cob(I)alamin [cytoplasm] + Phosphate [cytoplasm] + ADP [cytoplasm]. Cob(1)alamin transport via ABC system (periplasm) (EC 3.6.3.33), encoded by (btuC [b1711] and btuD [b1709]) and btuF [b0158].
- ATP [cytoplasm] + H2O [cytoplasm] + Protoheme [cytoplasm] -> H+ [cytoplasm] + Phosphate [cytoplasm] + ADP [cytoplasm] + Protoheme [periplasm]. protoheme transport via ABC system (periplasm) (EC 3.6.3.41), encoded by (((ccmA [b2201] and ccmB [b2200]) and ccmC [b2199]) and ccmD [b2198]) and ccmE [b2197].
- Deoxycytidine [periplasm] + H+ [periplasm] -> H+ [cytoplasm] + Deoxycytidine [cytoplasm]. deoxycytidine transport in via proton symport (periplasm), encoded by nupC [b2393] or nupG [b2964].
- Acetate [periplasm] + Sodium [periplasm] -> Acetate [cytoplasm] + Sodium [cytoplasm]. Na+/Acetate symport (periplasm), encoded by actP [b4067].
- Acetate [periplasm] + H+ [periplasm] <-> H+ [cytoplasm] + Acetate [cytoplasm]. acetate reversible transport via proton symport (periplasm), no gene assigned.
- ATP [cytoplasm] + L-Proline [periplasm] + H2O [cytoplasm] -> H+ [cytoplasm] + Phosphate [cytoplasm] + L-Proline [cytoplasm] + ADP [cytoplasm]. L-proline transport via ABC system (periplasm), encoded by (proV [b2677] and proW [b2678]) and proX [b2679].
- L-Proline [periplasm] + H+ [periplasm] <-> H+ [cytoplasm] + L-Proline [cytoplasm]. L-proline reversible transport via proton symport (periplasm), encoded by proP [b4111].
- 2(alpha-D-Mannosyl)-D-glycerate [periplasm] + Phosphoenolpyruvate [cytoplasm] -> 2(alpha-D-Mannosyl-6-phosphate)-D-glycerate [cytoplasm] + Pyruvate [cytoplasm]. 2-O-alpha-mannosyl-D-glycerate transport via PEP:Pyr PTS (periplasm), encoded by (mngA [b0731] and ptsH [b2415]) and ptsI [b2416].
- D-Galactose [periplasm] + ATP [cytoplasm] + H2O [cytoplasm] -> D-Galactose [cytoplasm] + H+ [cytoplasm] + Phosphate [cytoplasm] + ADP [cytoplasm]. D-galactose transport via ABC system (periplasm) (EC 3.6.3.17), encoded by ((mglA [b2149] and mglB [b2150]) and mglC [b2148]) or (((yjfF [b4231] and ytfQ [b4227]) and ytfR [b4485]) and ytfT [b4230]).
- 1,2-Diacyl-sn-glycerol (dioctadec-11-enoyl, n-C18:1) [periplasm] -> 1,2-Diacyl-sn-glycerol (dioctadec-11-enoyl, n-C18:1) [cytoplasm]. 1,2 diacylglycerol transport via flipping (periplasm to cytoplasm, n-C18:1), no gene assigned.
- Phenylpropanoate [periplasm] + H+ [periplasm] <-> H+ [cytoplasm] + Phenylpropanoate [cytoplasm]. 3-phenylpropionate transport via proton symport, reversible (periplasm), encoded by hcaT [b2536].
- Guanosine [periplasm] + H+ [periplasm] -> H+ [cytoplasm] + Guanosine [cytoplasm]. guanosine transport in via proton symport (periplasm), encoded by nupG [b2964].
- 2-Acyl-sn-glycero-3-phosphoglycerol (n-C12:0) [periplasm] -> 2-Acyl-sn-glycero-3-phosphoglycerol (n-C12:0) [cytoplasm]. 2-Acyl-sn-glycero-3-phosphoglycerol (n-C12:0) transporter via facilitated diffusion (periplasm), encoded by lplT [b2835].
- 2 Phosphate [cytoplasm] + D-Fructose 6-phosphate [periplasm] -> D-Fructose 6-phosphate [cytoplasm] + 2 Phosphate [periplasm]. Fructose-6-phosphate transport via phosphate antiport (periplasm), encoded by uhpT [b3666].
- D-Glucuronate [periplasm] + H+ [periplasm] <-> D-Glucuronate [cytoplasm] + H+ [cytoplasm]. D-glucuronate transport via proton symport, reversible (periplasm), encoded by kdgT [b3909] or exuT [b3093].
- Uridine [periplasm] + H+ [periplasm] -> H+ [cytoplasm] + Uridine [cytoplasm]. uridine transport in via proton symport (periplasm), encoded by nupC [b2393] or nupG [b2964].
- Uridine [periplasm] + H+ [periplasm] <-> H+ [cytoplasm] + Uridine [cytoplasm]. uridine transport in via proton symport, reversible (periplasm), encoded by xapB [b2406].
- sulfoacetate [periplasm] + ATP [cytoplasm] + H2O [cytoplasm] -> H+ [cytoplasm] + sulfoacetate [cytoplasm] + Phosphate [cytoplasm] + ADP [cytoplasm]. sulfoacetate transport via ABC system (periplasm), encoded by (ssuA [b0936] and ssuB [b0933]) and ssuC [b0934].
- Glycine [periplasm] + Sodium [periplasm] -> Sodium [cytoplasm] + Glycine [cytoplasm]. glycine transport in via sodium symport (periplasm), encoded by yaaJ [b0007].
- Glycine [periplasm] + H+ [periplasm] <-> H+ [cytoplasm] + Glycine [cytoplasm]. glycine reversible transport via proton symport (periplasm), no gene assigned.
- Guanine [periplasm] + H+ [periplasm] -> H+ [cytoplasm] + Guanine [cytoplasm]. guanine transport in via proton symport (periplasm), encoded by xanP [b3654].
- Guanine [periplasm] <-> Guanine [cytoplasm]. Guanine transport via diffusion (periplasm), no gene assigned.
- L-Aspartate [periplasm] + ATP [cytoplasm] + H2O [cytoplasm] -> H+ [cytoplasm] + L-Aspartate [cytoplasm] + Phosphate [cytoplasm] + ADP [cytoplasm]. L-aspartate transport via ABC system (periplasm) (EC 3.6.3.21), encoded by ((gltI [b0655] and gltJ [b0654]) and gltK [b0653]) and gltL [b0652].
- ATP [cytoplasm] + H2O [cytoplasm] + L-Glutamate [periplasm] -> H+ [cytoplasm] + Phosphate [cytoplasm] + ADP [cytoplasm] + L-Glutamate [cytoplasm]. L-glutamate transport via ABC system (periplasm) (EC 3.6.3.21), encoded by ((gltI [b0655] and gltJ [b0654]) and gltK [b0653]) and gltL [b0652].
- Cobinamide [periplasm] + ATP [cytoplasm] + H2O [cytoplasm] -> Cobinamide [cytoplasm] + H+ [cytoplasm] + Phosphate [cytoplasm] + ADP [cytoplasm]. Cobinamide transport via ABC system (uptake, periplasm) (EC 3.6.3.33), encoded by (btuC [b1711] and btuD [b1709]) and btuF [b0158].
- L-Tryptophan [periplasm] + H+ [periplasm] <-> H+ [cytoplasm] + L-Tryptophan [cytoplasm]. L-tryptophan reversible transport via proton symport (periplasm), encoded by ((mtr [b3161] or tnaB [b3709]) or yddG [b1473]) or aroP [b0112].
- ATP [cytoplasm] + H2O [cytoplasm] + 1,2-didodecanoyl-sn-glycerol 3-phosphate [cytoplasm] -> 1,2-didodecanoyl-sn-glycerol 3-phosphate [periplasm] + H+ [cytoplasm] + Phosphate [cytoplasm] + ADP [cytoplasm]. phosphatidate transport via ABC system (n-C12:0, periplasm), encoded by msbA [b0914].
- ATP [cytoplasm] + sn-Glycero-3-phospho-1-inositol [periplasm] + H2O [cytoplasm] -> H+ [cytoplasm] + sn-Glycero-3-phospho-1-inositol [cytoplasm] + Phosphate [cytoplasm] + ADP [cytoplasm]. sn-glycerol-3-phosphoethanolamine transport via ABC system (periplasm), encoded by ((ugpA [b3452] and ugpB [b3453]) and ugpC [b3450]) and ugpE [b3451].
- 1,2-ditetradecanoyl-sn-glycerol 3-phosphate [cytoplasm] + ATP [cytoplasm] + H2O [cytoplasm] -> H+ [cytoplasm] + 1,2-ditetradecanoyl-sn-glycerol 3-phosphate [periplasm] + Phosphate [cytoplasm] + ADP [cytoplasm]. phosphatidate transport via ABC system (n-C14:0, periplasm), encoded by msbA [b0914].
- ATP [cytoplasm] + H2O [cytoplasm] + crotonobetaine [periplasm] -> crotonobetaine [cytoplasm] + H+ [cytoplasm] + Phosphate [cytoplasm] + ADP [cytoplasm]. crotonobetaine transport via ABC system (periplasm), encoded by (proV [b2677] and proW [b2678]) and proX [b2679].
- crotonobetaine [periplasm] + H+ [periplasm] <-> crotonobetaine [cytoplasm] + H+ [cytoplasm]. cronobetaine outward transport (H+ antiport), encoded by proP [b4111].
- D-Gluconate [periplasm] + H+ [periplasm] <-> H+ [cytoplasm] + D-Gluconate [cytoplasm]. D-gluconate transport via proton symport, reversible (periplasm), encoded by ((gntP [b4321] or gntU [b4476]) or gntT [b3415]) or idnT [b4265].
- ATP [cytoplasm] + H2O [cytoplasm] + 1,2-dihexadecanoyl-sn-glycerol 3-phosphate [cytoplasm] -> H+ [cytoplasm] + 1,2-dihexadecanoyl-sn-glycerol 3-phosphate [periplasm] + Phosphate [cytoplasm] + ADP [cytoplasm]. phosphatidate transport via ABC system (n-C16:0, periplasm), encoded by msbA [b0914].
- Pyridoxal [periplasm] -> Pyridoxal [cytoplasm]. pyridoxal import, no gene assigned.
- Adenosine [periplasm] + H+ [periplasm] <-> H+ [cytoplasm] + Adenosine [cytoplasm]. adenosine transport in via proton symport, reversible (periplasm), encoded by xapB [b2406].
- Galactitol [periplasm] + Phosphoenolpyruvate [cytoplasm] -> Galactitol 1-phosphate [cytoplasm] + Pyruvate [cytoplasm]. Galactitol transport via PEP:Pyr PTS (periplasm), encoded by (((gatA [b2094] and gatB [b2093]) and gatC [b2092]) and ptsH [b2415]) and ptsI [b2416].
- L-Serine [periplasm] + H+ [periplasm] <-> H+ [cytoplasm] + L-Serine [cytoplasm]. L-serine reversible transport via proton symport (periplasm), encoded by sdaC [b2796] or tdcC [b3116].
- Xanthosine [periplasm] + H+ [periplasm] <-> H+ [cytoplasm] + Xanthosine [cytoplasm]. Xanthosine transport via proton symport (periplasm), encoded by xapB [b2406].
- Pyridoxamine [periplasm] -> Pyridoxamine [cytoplasm]. pyridoxamine import, no gene assigned.
- fused thiol:disulfide interchange protein (reduced) [cytoplasm] + periplasmic disulfide isomerase/thiol-disulphide oxidase (oxidized) [periplasm] -> periplasmic disulfide isomerase/thiol-disulphide oxidase (reduced) [periplasm] + fused thiol:disulfide interchange protein (oxidized) [cytoplasm]. thiol:disulfide reductase (DsbG), encoded by dsbD [b4136] and dsbG [b0604].
- fused thiol:disulfide interchange protein (reduced) [cytoplasm] + protein disulfide isomerase II (oxidized) [periplasm] -> protein disulfide isomerase II (reduced) [periplasm] + fused thiol:disulfide interchange protein (oxidized) [cytoplasm]. thiol:disulfide reductase (DsbC), encoded by dsbC [b2893] and dsbD [b4136].
- ATP [cytoplasm] + H2O [cytoplasm] + L-Methionine Sulfoxide [periplasm] -> H+ [cytoplasm] + Phosphate [cytoplasm] + ADP [cytoplasm] + L-Methionine Sulfoxide [cytoplasm]. L-methionine S-oxide transport via ABC system (periplasm), no gene assigned.
- 2-Acyl-sn-glycero-3-phosphoglycerol (n-C18:0) [periplasm] -> 2-Acyl-sn-glycero-3-phosphoglycerol (n-C18:0) [cytoplasm]. 2-Acyl-sn-glycero-3-phosphoglycerol (n-C18:0) transporter via facilitated diffusion (periplasm), encoded by lplT [b2835].
- Sodium [periplasm] + Glycolate [periplasm] -> Sodium [cytoplasm] + Glycolate [cytoplasm]. glycolate transport via sodium symport (periplasm), encoded by actP [b4067].
- Choline [periplasm] + ATP [cytoplasm] + H2O [cytoplasm] -> H+ [cytoplasm] + Phosphate [cytoplasm] + ADP [cytoplasm] + Choline [cytoplasm]. choline transport via ABC system (periplasm), encoded by ((yehW [b2128] and yehX [b2129]) and yehY [b2130]) and osmF [b2131].